Other in an organism or community that the file does not name
Subsystem of Model Exported from COBRA Toolbox (CarolinSchulte/Rlv3481-lifestyles), a genome-scale metabolic model of an organism or community that the file does not name. It holds 6 reactions and 10 genes.

1. catalase (rxn00006), EC 1.11.1.6
   2 H2O2 => 2 H2O + O2  (cytosol_0)
   Genes: RL_RS10495 or RL_RS34740

2. Carbonic acid hydro-lyase (rxn00102), EC 4.2.1.1
   H2O + CO2 => H+ + H2CO3  (cytosol_0)
   Genes: RL_RS24275

3. S-adenosylmethionine synthetase (rxn00126), EC 2.5.1.6
   H2O + ATP + L-Methionine => Phosphate + PPi + S-Adenosyl-L-methionine  (cytosol_0)
   Genes: RL_RS02025
   Note: Gene required for growth on minimal media

4. S-adenosyl-homocysteine hydrolase (rxn00141), EC 3.3.1.1
   H2O + S-Adenosyl-homocysteine => Homocysteine + Adenosine  (cytosol_0)
   Genes: RL_RS00155
   Note: Gene required for growth on minimal media

5. acetyl-CoA synthetase (rxn00175), EC 6.2.1.1
   ATP + CoA + Acetate => PPi + AMP + Acetyl-CoA  (cytosol_0)
   Genes: RL_RS27985 or RL_RS25385 or RL_RS04025 or RL_RS24320

6. L-Alanine:glyoxylate aminotransferase (rxn00272), EC 2.6.1.44
   L-Alanine + Glyoxalate => Pyruvate + Glycine  (cytosol_0)
   Genes: RL_RS01220